Alanine, aspartate and glutamate metabolism in Corynebacterium urealyticum DSM 7111
Subsystem of 1267754.3 (emmamglass/Bacterial_Pathogens_GENRE_Database), a genome-scale metabolic model of Corynebacterium urealyticum DSM 7111. It holds 19 reactions and 27 genes.
The model file names no subsystems; reactions are grouped by the subsystem or pathway that their identifiers have in BiGG, VMH, KEGG or MetaCyc, so a group may be only a fragment of its pathway.
Gene identifiers with a prefix, such as metl:U737_16975, appear to be sequence matches in KEGG and can belong to other species.

1. Succinate-Semialdehyde Dehydrogenase (Nad(P)+), EC 1.2.1.16, 1.2.1.79
   4-Oxobutanoate + H2O + NADP <-> Succinate + NADPH + 2 H+  (cytosol)
   Genes: metl:U737_16975 or cua:CU7111_1459 or cua:CU7111_0573 or cur:cu1756

2. Succinate-semialdehyde dehydrogenase, EC 1.2.1.16, 1.2.1.24
   H2O + NAD + 4-Oxobutanoate <-> NADH + Succinate + 2 H+  (cytosol)
   Genes: metl:U737_16975 or cua:CU7111_1459 or cua:CU7111_0573 or cur:cu1756

3. Alanine--Glyoxylate Aminotransferase, EC 2.6.1.44
   L-Alanine + Glyoxalate <-> Pyruvate + Glycine  (cytosol)
   Genes: melm:C7H73_00375

4. ALT, EC 2.6.1.2
   2-Oxoglutarate + L-Alanine <-> Pyruvate + L-Glutamate  (cytosol)
   Genes: cur:cu1835 or lrn:CMV25_06685

5. GOGAT, EC 1.4.1.13
   2 L-Glutamate + NADP <-> L-Glutamine + NADPH + 2-Oxoglutarate + H+  (cytosol)
   Genes: rter:IDM49_06890

6. Glutamate Dehydrogenase 2, EC 1.4.1.3, 1.4.1.4
   H2O + NADP + L-Glutamate <-> NADPH + NH3 + 2-Oxoglutarate + H+  (cytosol)
   Genes: rter:IDM49_06890 or cua:CU7111_0787

7. 2-Oxoglutaramate amidohydrolase, EC 3.5.1.-, 3.5.1.111, 3.5.1.3
   2-Oxoglutaramate + H2O <-> NH3 + 2-Oxoglutarate  (cytosol)
   Genes: slp:Slip_1765 or hgn:E6W36_08880

8. GLUN, EC 3.5.1.2, 3.5.1.38, 6.3.5.4
   H2O + L-Glutamine -> NH3 + L-Glutamate  (cytosol)
   Genes: cua:CU7111_0952 or cua:CU7111_0953 or cur:cu1153 or haxi:HAALTHF_04080n

9. Glutamate-Ammonia Ligase, EC 6.3.1.2
   ATP + NH3 + L-Glutamate -> ADP + Phosphate + L-Glutamine + H+  (cytosol)
   Genes: cua:CU7111_1260 or cua:CU7111_1237 or cua:CU7111_1275

10. Glucosamine--Fructose-6-Phosphate Aminotransferase (Isomerizing), EC 2.6.1.16
   L-Glutamine + D-fructose-6-phosphate <-> L-Glutamate + D-Glucosamine phosphate  (cytosol)
   Genes: cua:CU7111_0381

11. (S)-1-Pyrroline-5-Carboxylate:Nadp+ Oxidoreductase, EC 1.5.1.12
   2 H2O + NADP + 1-Pyrroline-5-carboxylate <-> NADPH + L-Glutamate + H+  (cytosol)
   Genes: cua:CU7111_1455

12. 1-Pyrroline-5-Carboxylate Dehydrogenase, EC 1.5.1.12
   2 H2O + NAD + 1-Pyrroline-5-carboxylate <-> NADH + L-Glutamate + H+  (cytosol)
   Genes: cua:CU7111_1455

13. AS, EC 6.3.5.4
   H2O + ATP + L-Aspartate + L-Glutamine -> PPi + AMP + L-Glutamate + 2 H+ + L-Asparagine  (cytosol)
   Genes: cua:CU7111_1222

14. ASNN, EC 3.5.1.1, 3.5.1.38
   L-Asparagine + H2O -> NH3 + L-Aspartate  (cytosol)
   Genes: cur:cu0070

15. L-Aspartate ammonia-lyase, EC 3.5.1.38, 4.3.1.1
   L-Aspartate <-> NH3 + Fumarate  (cytosol)
   Genes: nev:NTE_00759 or cua:CU7111_1018

16. 2-(Nomega-L-arginino)succinate arginine-lyase (fumarate-forming), EC 4.3.2.1
   L-Argininosuccinate <-> L-Arginine + Fumarate  (cytosol)
   Genes: cur:cu1110

17. L-ASPARTATE-OXIDASE-RXN, EC 1.4.3.16, 1.4.3.2
   H2O + O2 + L-Aspartate -> NH3 + H2O2 + Oxaloacetate  (cytosol)
   Genes: cur:cu0074

18. 2-Oxosuccinamate amidohydrolase, EC 3.5.1.-, 3.5.1.3
   2-Oxosuccinamate + H2O <-> NH3 + Oxaloacetate  (cytosol)
   Genes: slp:Slip_1765 or hgn:E6W36_08880

19. ARGSS, EC 6.3.4.5
   ATP + L-Aspartate + Citrulline -> PPi + AMP + 2 H+ + L-Argininosuccinate  (cytosol)
   Genes: cur:cu1111